Transport in Shigella boydii Sb227 (part 2 of 2)
Subsystem of Shigella boydii Sb227_GCF_000012025.1.seed (wupeng1998/PEAR), a genome-scale metabolic model of Shigella boydii Sb227. It holds 178 reactions and 261 genes.
The model file names no subsystems; reactions are grouped by the subsystem or pathway that their identifiers have in BiGG, VMH, KEGG or MetaCyc, so a group may be only a fragment of its pathway.

reaction | equation | compartment | EC | gene rule | PMID
rxn08343_c0: deoxyinosine transport in via proton symport (periplasm) | H+ [extracellular] + Deoxyinosine [extracellular] <=> H+ [cytosol] + Deoxyinosine [cytosol] | several | - | WP_001049791.1 | -
rxn05173_c0: L-arabinose transport via ABC system | H2O [cytosol] + ATP [cytosol] + L-Arabinose [extracellular] => ADP [cytosol] + Phosphate [cytosol] + H+ [cytosol] + L-Arabinose [cytosol] | several | - | WP_001187813.1 or WP_000100203.1 | -
rxn05673_c0: D-galacturonate transport via proton symport, reversible | H+ [extracellular] + D-Galacturonate [extracellular] <=> H+ [cytosol] + D-Galacturonate [cytosol] | several | 2.A.1.14.- | WP_004985965.1 or WP_011379349.1 | -
rxn05148_c0: Heme transport via ABC system | H2O [cytosol] + ATP [cytosol] + Heme [extracellular] => ADP [cytosol] + Phosphate [cytosol] + Heme [cytosol] + H+ [cytosol] | several | - | WP_000971730.1 or WP_001295447.1 or WP_000525587.1 or WP_000170760.1 | -
rxn05494_c0: D-alanine transport via proton symport | H+ [extracellular] + D-Alanine [extracellular] <=> H+ [cytosol] + D-Alanine [cytosol] | several | 2.A.3.1.- | WP_000228330.1 or WP_000228330.1 | -
rxn05152_c0: ATP phosphohydrolase (polar-amino-acid-importing) | H2O [cytosol] + ATP [cytosol] + L-Aspartate [extracellular] => ADP [cytosol] + Phosphate [cytosol] + L-Aspartate [cytosol] + H+ [cytosol] | several | 3.6.3.21 | WP_000631395.1 or WP_000020942.1 or WP_000272812.1 or WP_001297566.1 | -
rxn08762_c0: K(+)-importing ATPase | H2O [cytosol] + ATP [cytosol] + K+ [extracellular] => ADP [cytosol] + Phosphate [cytosol] + H+ [cytosol] + K+ [cytosol] | several | 3.6.3.10, 3.6.3.12, 7.2.2.d | WP_000730106.1 or WP_000087963.1 | -
rxn08475_c0: iron (II) transport via diffusion (extracellular to periplasm) | Fe2+ [cytosol] <=> Fe2+ [extracellular] | several | - | WP_000737009.1 | -
rxn05602_c0: L-lactate reversible transport via proton symport | H+ [extracellular] + L-Lactate [extracellular] <=> H+ [cytosol] + L-Lactate [cytosol] | several | - | WP_001297977.1 | -
rxn05146_c0: ATP phosphohydrolase (polar-amino-acid-importing) | H2O [cytosol] + ATP [cytosol] + L-Glutamate [extracellular] => ADP [cytosol] + Phosphate [cytosol] + L-Glutamate [cytosol] + H+ [cytosol] | several | 3.6.3.21 | WP_000631395.1 or WP_000020942.1 or WP_000272812.1 or WP_001297566.1 | -
rxn05594_c0: Isethionate transport via ABC system | H2O [cytosol] + ATP [cytosol] + Isethionate [extracellular] => ADP [cytosol] + Phosphate [cytosol] + H+ [cytosol] + Isethionate [cytosol] | several | - | WP_001244335.1 | -
rxn05512_c0: butanesulfonate transport via ABC system | H2O [cytosol] + ATP [cytosol] + butanesulfonate [extracellular] => ADP [cytosol] + Phosphate [cytosol] + H+ [cytosol] + butanesulfonate [cytosol] | several | - | WP_001244335.1 | -
rxn05181_c0: Glycine betaine transport via ABC system | H2O [cytosol] + ATP [cytosol] + BET [extracellular] => ADP [cytosol] + Phosphate [cytosol] + H+ [cytosol] + BET [cytosol] | several | 3.A.1.12.- | WP_000783135.1 or WP_000569353.1 or WP_000220832.1 or WP_000985494.1 or WP_000774995.1 or WP_001131276.1 or WP_001216511.1 | -
rxn05579_c0: Glycine betaine transport via proton symport, reversible | H+ [extracellular] + BET [extracellular] <=> H+ [cytosol] + BET [cytosol] | several | 2.A.1.6.- | WP_000919721.1 or WP_000987524.1 | -
rxn05312_c0: Inorganic phosphate transporter | Phosphate [cytosol] + H+ [cytosol] => Phosphate [extracellular] + H+ [extracellular] | several | 2.A.20.-.- | WP_000902777.1 | -
rxn05663_c0: L-tryptophan transport in via proton symport | L-Tryptophan [extracellular] + H+ [extracellular] <=> L-Tryptophan [cytosol] + H+ [cytosol] | several | 2.A.3.1.- | WP_000969917.1 or WP_000224348.1 or WP_000131911.1 | -
rxn05559_c0: formate transport in via proton symport | Formate [extracellular] + H+ [extracellular] <=> Formate [cytosol] + H+ [cytosol] | several | - | WP_011379252.1 | -
rxn10114_c0: formate dehydrogenase (quinone-8: 2 protons) | Formate [cytosol] + 3 H+ [cytosol] + Ubiquinone-8 [cytosol] => CO2 [cytosol] + 2 H+ [extracellular] + Ubiquinol-8 [cytosol] | several | 1.2.2.1 | WP_000331377.1 and WP_001240582.1 and WP_000045655.1 and WP_011379208.1 and WP_011379325.1 and WP_000829013.1 and WP_077785037.1 | -
rxn05153_c0: sulfate-transporting ATPase | H2O [cytosol] + ATP [cytosol] + Sulfate [extracellular] => ADP [cytosol] + Phosphate [cytosol] + Sulfate [cytosol] + H+ [cytosol] | several | 3.6.3.25 | WP_000254830.1 or (WP_000458406.1 and WP_000852686.1 and WP_000021036.1 and WP_000290244.1) | -
rxn05209_c0: Proton sodium antiport | H+ [cytosol] + Na+ [extracellular] <=> H+ [extracellular] + Na+ [cytosol] | several | - | WP_000681368.1 or WP_000922872.1 or WP_000406391.1 | -
rxn10163_c0: Tetradecanoate transport via proton symport | H+ [extracellular] + Myristic acid [extracellular] <=> H+ [cytosol] + Myristic acid [cytosol] | several | - | WP_004985197.1 | -
rxn05572_c0: D-glucarate transport via proton symport, reversible | H+ [extracellular] + D-Glucarate [extracellular] <=> H+ [cytosol] + D-Glucarate [cytosol] | several | 2.A.3.1.- | WP_049762144.1 | -
rxn13892_c0: phosphonate-transporting ATPase | H2O [cytosol] + ATP [cytosol] + Phosphonate [extracellular] => ADP [cytosol] + Phosphate [cytosol] + H+ [cytosol] + Phosphonate [cytosol] | several | 3.6.3.28, 7.3.2.2 | WP_001193502.1 or WP_001193421.1 or WP_000992002.1 | -
rxn05618_c0: manganese transport in via proton symport | Mn2+ [extracellular] + H+ [extracellular] => Mn2+ [cytosol] + H+ [cytosol] | several | 2.A.55.-.- | WP_000186369.1 | -
rxn08241_c0: cobalt (Co+2) transport via diffusion (extracellular to periplasm) | Co2+ [cytosol] <=> Co2+ [extracellular] | several | - | WP_000947159.1 | -
rxn05204_c0: Guanosine ion-coupled transport | H+ [extracellular] + Guanosine [extracellular] <=> H+ [cytosol] + Guanosine [cytosol] | several | - | WP_001049791.1 | -
rxn05613_c0: L-methionine S-oxide transport via ABC system | H2O [cytosol] + ATP [cytosol] + L-Methionine S-oxide [extracellular] => ADP [cytosol] + Phosphate [cytosol] + H+ [cytosol] + L-Methionine S-oxide [cytosol] | several | - | WP_001294600.1 and WP_000874224.1 | -
rxn05493_c0: Transport of a-ketoglutarate, extracellular | 2-Oxoglutarate [extracellular] + H+ [extracellular] <=> 2-Oxoglutarate [cytosol] + H+ [cytosol] | several | 2.A.1.6.- | WP_000841103.1 | -
rxn08715_c0: Mercury (Hg+2) ABC transporter (periplasm) | H2O [cytosol] + ATP [cytosol] + Hg2+ [cytosol] => ADP [cytosol] + Phosphate [cytosol] + H+ [cytosol] + Hg2+ [extracellular] | several | - | WP_000106521.1 or WP_000083972.1 | -
rxn05603_c0: D-malate transport in via proton symport | H+ [extracellular] + D-Malate [extracellular] <=> H+ [cytosol] + D-Malate [cytosol] | several | - | WP_000858214.1 | -
rxn05627_c0: nitrate transport in via proton symport | H+ [extracellular] + Nitrate [extracellular] <=> H+ [cytosol] + Nitrate [cytosol] | several | - | WP_000019827.1 | -
rxn09001_c0: Nitrate reductase (Ubiquinol-8) (periplasm) | 2 H+ [cytosol] + Nitrate [cytosol] + Ubiquinol-8 [cytosol] => H2O [cytosol] + 2 H+ [extracellular] + Nitrite [cytosol] + Ubiquinone-8 [cytosol] | several | 1.7.99.4 | (WP_000571709.1 and WP_000702660.1 and WP_001160103.1 and WP_000032928.1) or (WP_000835177.1 and WP_000013507.1 and WP_000091290.1 and WP_000528376.1) | -
rxn05313_c0: phosphate transport in/out via three Na+ symporter | Phosphate [extracellular] + 3 Na+ [extracellular] <=> Phosphate [cytosol] + 3 Na+ [cytosol] | several | 2.A.58.-.- | WP_000956819.1 | -
rxn05154_c0: ATP phosphohydrolase (polar-amino-acid-importing) | H2O [cytosol] + ATP [cytosol] + L-Arginine [extracellular] => ADP [cytosol] + Phosphate [cytosol] + L-Arginine [cytosol] + H+ [cytosol] | several | 3.6.3.21, 3.A.1.3.- | WP_000027205.1 or WP_000464491.1 or WP_000756569.1 or WP_001295905.1 or WP_001001691.1 | -
rxn08153_c0: arginine/ornithine antiporter (periplasm) | L-Arginine [extracellular] + Ornithine [cytosol] <=> L-Arginine [cytosol] + Ornithine [extracellular] | several | - | WP_000412386.1 | -
rxn05156_c0: ornithine transport via ABC system | H2O [cytosol] + ATP [cytosol] + Ornithine [extracellular] => ADP [cytosol] + Phosphate [cytosol] + Ornithine [cytosol] + H+ [cytosol] | several | 3.6.3.21 | WP_000748244.1 or WP_000737621.1 or WP_001293606.1 or WP_000965508.1 or WP_000569951.1 | -
rxn08287_c0: cytochrome oxidase bd (menaquinol-8: 2 protons) (periplasm) | 0.5 O2 [cytosol] + 2 H+ [cytosol] + Menaquinol 8 [cytosol] => H2O [cytosol] + 2 H+ [extracellular] + Menaquinone 8 [cytosol] | several | - | WP_001239441.1 or WP_000179813.1 or WP_000568274.1 or WP_000460812.1 or WP_000263347.1 or WP_000019869.1 or WP_000467177.1 or WP_000884361.1 or WP_000263543.1 | -
rxn05160_c0: monosaccharide-transporting ATPase | H2O [cytosol] + ATP [cytosol] + D-Ribose [extracellular] => ADP [cytosol] + Phosphate [cytosol] + H+ [cytosol] + D-Ribose [cytosol] | several | 3.6.3.17 | WP_000211860.1 or WP_000715936.1 | -
rxn05656_c0: sulfoacetate transport via ABC system | H2O [cytosol] + ATP [cytosol] + Sulfoacetate [extracellular] => ADP [cytosol] + Phosphate [cytosol] + H+ [cytosol] + Sulfoacetate [cytosol] | several | - | WP_001244335.1 | -
rxn05176_c0: thiosulfate transport via ABC system | H2O [cytosol] + ATP [cytosol] + H2S2O3 [extracellular] => ADP [cytosol] + Phosphate [cytosol] + H+ [cytosol] + H2S2O3 [cytosol] | several | 3.6.3.25, 7.3.2.d | WP_000290244.1 or WP_000021036.1 | -
rxn05301_c0: TYRt6 | H+ [extracellular] + L-Tyrosine [extracellular] <=> H+ [cytosol] + L-Tyrosine [cytosol] | several | 2.A.3.1.- | WP_000969917.1 or WP_000797569.1 | -
rxn05596_c0: potassium transport out via proton antiport | H+ [extracellular] + K+ [cytosol] <=> H+ [cytosol] + K+ [extracellular] | several | 2.A.37.-.- | WP_000377129.1 or WP_000399134.1 | -
rxn05149_c0: ABC-type manganese permease complex | H2O [cytosol] + ATP [cytosol] + Mn2+ [extracellular] => ADP [cytosol] + Phosphate [cytosol] + Mn2+ [cytosol] + H+ [cytosol] | several | 3.6.3.35, 3.A.1.15.-, 7.2.2.c | WP_000983723.1 and WP_000968134.1 and WP_000555620.1 and WP_001101728.1 | -
rxn05187_c0: Vitamin ABC transport | H2O [cytosol] + ATP [cytosol] + Vitamin B12 [extracellular] => ADP [cytosol] + Phosphate [cytosol] + H+ [cytosol] + Vitamin B12 [cytosol] | several | - | WP_000029459.1 or WP_000956507.1 | -
rxn08213_c0: choline transport via proton symport (periplasm) | H+ [extracellular] + Choline [extracellular] <=> H+ [cytosol] + Choline [cytosol] | several | - | WP_000987524.1 | -
rxn05621_c0: methanesulfonate transport via ABC system | H2O [cytosol] + ATP [cytosol] + methanesulfonate [extracellular] => ADP [cytosol] + Phosphate [cytosol] + H+ [cytosol] + methanesulfonate [cytosol] | several | - | WP_001244335.1 | -
rxn05197_c0: Uracil permease | H+ [extracellular] + Uracil [extracellular] <=> H+ [cytosol] + Uracil [cytosol] | several | 2.A.40.-.- | WP_005026368.1 or WP_005026368.1 | -
rxn05155_c0: ATP phosphohydrolase (polar-amino-acid-importing) | H2O [cytosol] + ATP [cytosol] + L-Glutamine [extracellular] => ADP [cytosol] + Phosphate [cytosol] + L-Glutamine [cytosol] + H+ [cytosol] | several | 3.6.3.21, 7.4.2.1 | WP_001159065.1 or WP_000569083.1 or WP_000843866.1 | -
rxn10161_c0: Octadecanoate transport via proton symport | H+ [extracellular] + ocdca [extracellular] <=> H+ [cytosol] + ocdca [cytosol] | several | - | WP_004985197.1 | -
rxn05646_c0: L-rhamnose transport via proton symport | H+ [extracellular] + L-Rhamnose [extracellular] <=> H+ [cytosol] + L-Rhamnose [cytosol] | several | - | WP_000063524.1 | -
rxn05177_c0: thiamine transport via ABC system | H2O [cytosol] + ATP [cytosol] + Thiamin [extracellular] => ADP [cytosol] + Phosphate [cytosol] + H+ [cytosol] + Thiamin [cytosol] | several | 7.6.2.p | WP_000235693.1 and WP_000916323.1 and WP_004980421.1 | -
rxn05306_c0: PHEt6 | L-Phenylalanine [extracellular] + H+ [extracellular] <=> L-Phenylalanine [cytosol] + H+ [cytosol] | several | 2.A.3.1.- | WP_000969917.1 and WP_000786309.1 | -
rxn05605_c0: Maltose permease MAL31 | H+ [extracellular] + L-Malate [extracellular] <=> H+ [cytosol] + L-Malate [cytosol] | several | 2.A.56.-.- | WP_000961959.1 or WP_000899522.1 | -
rxn10188_c0: Fucose 1-phosphate transport via phosphate antiport | 2 Phosphate [cytosol] + L-Fucose 1-phosphate [extracellular] <=> 2 Phosphate [extracellular] + L-Fucose 1-phosphate [cytosol] | several | - | WP_000879194.1 | -
rxn05491_c0: adenine transport in via proton symport | H+ [extracellular] + Adenine [extracellular] <=> H+ [cytosol] + Adenine [cytosol] | several | - | WP_000082690.1 or WP_001049791.1 | -
rxn10415_c0: L-cystine transport via ABC system | H2O [cytosol] + ATP [cytosol] + L-Cystine [extracellular] <=> ADP [cytosol] + Phosphate [cytosol] + H+ [cytosol] + L-Cystine [cytosol] | several | 3.A.1.3.- | WP_001158211.1 or WP_001295643.1 or WP_001273020.1 | -
rxn08676_c0: Reduced glutathione via ABC system (periplasm) | H2O [cytosol] + ATP [cytosol] + GSH [extracellular] => ADP [cytosol] + Phosphate [cytosol] + GSH [cytosol] + H+ [cytosol] | several | 7.4.2.i | WP_000090142.1 or WP_001236044.1 or WP_000936049.1 or WP_024258745.1 | -
rxn08070_c0: Adenosylcobalamin transport via ABC system (periplasm) | H2O [cytosol] + ATP [cytosol] + Calomide [extracellular] => ADP [cytosol] + Phosphate [cytosol] + H+ [cytosol] + Calomide [cytosol] | several | 3.6.3.33 | WP_000956507.1 or WP_000029459.1 | -
rxn08098_c0: D-alanyl-D-alanine (DalaDala) transport via ABC system (periplasm) | H2O [cytosol] + ATP [cytosol] + Ala-Ala [extracellular] => ADP [cytosol] + Phosphate [cytosol] + H+ [cytosol] + Ala-Ala [cytosol] | several | 3.6.3.23 | WP_000084671.1 or WP_000107017.1 or WP_000938851.1 or WP_001196496.1 | -
rxn09195_c0: psicoselysine transport via proton symport (periplasm) | H+ [extracellular] + psicoselysine [extracellular] <=> H+ [cytosol] + psicoselysine [cytosol] | several | - | WP_000535527.1 | -
rxn08533_c0: Fructoselysine transport via proton symport (periplasm) | H+ [extracellular] + fructoselysine [extracellular] <=> H+ [cytosol] + fructoselysine [cytosol] | several | - | WP_000535527.1 | -
rxn29120_c0: Transport of 4-hydroxybenzoate | H+ [extracellular] + 4-Hydroxybenzoate [cytosol] <=> H+ [cytosol] + 4-Hydroxybenzoate [extracellular] | several | - | WP_000510930.1 | -
rxn08508_c0: enterochelin transport (secretion) | H+ [extracellular] + Enterobactin [cytosol] <=> H+ [cytosol] + Enterobactin [extracellular] | several | - | WP_001041762.1 | -
rxn05195_c0: ATP phosphohydrolase (ferric-ion-transporting) | H2O [cytosol] + ATP [cytosol] + fe3 [extracellular] => ADP [cytosol] + Phosphate [cytosol] + H+ [cytosol] + fe3 [cytosol] | several | 3.6.3.30, 7.2.2.e | - | -
rxn05468_c0: O2 transport via diffusion | O2 [extracellular] <=> O2 [cytosol] | several | - | - | -
rxn10570_c0: Methanol diffusion | Methanol [extracellular] <=> Methanol [cytosol] | several | - | - | -
rxn05467_c0: CO2 transporter via diffusion | CO2 [extracellular] <=> CO2 [cytosol] | several | - | - | -
rxn12376_c0: transport of 4-hydroxybenzyl alcohol [extraorganism-cytosol](passive) | 4-Hydroxy-benzylalcohol [cytosol] => 4-Hydroxy-benzylalcohol [extracellular] | several | - | - | -
rxn05654_c0: Transport of succinate, extracellular | Succinate [extracellular] + H+ [extracellular] <=> Succinate [cytosol] + H+ [cytosol] | several | 2.A.56.-.- | WP_000858214.1 or WP_000961959.1 or WP_000528548.1 or WP_000955063.1 or WP_000899522.1 | -
rxn10157_c0: Succintate transport via proton symport (3 H) | Succinate [extracellular] + 3 H+ [extracellular] <=> Succinate [cytosol] + 3 H+ [cytosol] | several | - | WP_000961959.1 or WP_000899522.1 | -
rxn08216_c0: Citrate transport via succinate antiport (periplasm) | Succinate [cytosol] + Citrate [extracellular] <=> Succinate [extracellular] + Citrate [cytosol] | several | - | WP_000050343.1 | -
rxn05221_c0: Na+/Proline-L symporter | L-Proline [extracellular] + Na+ [extracellular] <=> L-Proline [cytosol] + Na+ [cytosol] | several | - | WP_001018486.1 | -
rxn09193_c0: L-proline transport via diffusion (extracellular to periplasm) | L-Proline [cytosol] <=> L-Proline [extracellular] | several | - | WP_000919721.1 | -
rxn05165_c0: nonpolar-amino-acid-transporting ATPase | H2O [cytosol] + ATP [cytosol] + L-Proline [extracellular] => ADP [cytosol] + Phosphate [cytosol] + H+ [cytosol] + L-Proline [cytosol] | several | 3.6.3.22 | WP_000985494.1 or WP_000774995.1 or WP_001216511.1 | -
rxn05638_c0: L-proline transport in via proton symport | H+ [extracellular] + L-Proline [extracellular] <=> H+ [cytosol] + L-Proline [cytosol] | several | - | WP_001295329.1 or WP_000919721.1 | -
rxn10481_c0: Copper transport via ABC system | H2O [cytosol] + ATP [cytosol] + Cu2+ [extracellular] => ADP [cytosol] + Phosphate [cytosol] + Cu2+ [cytosol] + H+ [cytosol] | several | - | WP_000106521.1 or WP_000083972.1 | -
rxn05528_c0: Copper-transporting ATPase | H2O [cytosol] + ATP [cytosol] + Cu2+ [cytosol] => ADP [cytosol] + Phosphate [cytosol] + Cu2+ [extracellular] + H+ [cytosol] | several | 3.6.3.-, 3.6.3.4, 3.A.3.-.- | WP_000106521.1 or WP_000083972.1 | -
rxn05161_c0: nonpolar-amino-acid-transporting ATPase | H2O [cytosol] + ATP [cytosol] + L-Leucine [extracellular] => ADP [cytosol] + Phosphate [cytosol] + H+ [cytosol] + L-Leucine [cytosol] | several | 3.6.3.22 | WP_001295111.1 or WP_000416883.1 or WP_000803797.1 or WP_000082101.1 or WP_001021996.1 or WP_000827696.1 | -
rxn13339_c0: L-leucine transport in via proton antiport (vacuolar) | H+ [extracellular] + L-Leucine [cytosol] <=> H+ [cytosol] + L-Leucine [extracellular] | several | - | WP_000015869.1 | -
rxn05219_c0: nonpolar-amino-acid-transporting ATPase | H2O [cytosol] + ATP [cytosol] + L-Methionine [extracellular] => ADP [cytosol] + Phosphate [cytosol] + L-Methionine [cytosol] + H+ [cytosol] | several | 3.6.3.22 | (WP_001294600.1 and WP_000874224.1) or WP_000593983.1 | -
rxn05615_c0: L-methionine transport out via proton antiport | L-Methionine [cytosol] + H+ [extracellular] <=> L-Methionine [extracellular] + H+ [cytosol] | several | - | WP_000015869.1 | -
rxn05175_c0: spermidine transport via ABC system | H2O [cytosol] + ATP [cytosol] + Spermidine [extracellular] => ADP [cytosol] + Phosphate [cytosol] + H+ [cytosol] + Spermidine [cytosol] | several | 3.6.3.31 | WP_000580307.1 or WP_000759300.1 or (WP_001093857.1 and WP_001061657.1 and WP_000996032.1) or WP_000531601.1 or WP_000799406.1 | -
rxn05652_c0: spermidine transport in via proton antiport | H+ [extracellular] + Spermidine [cytosol] <=> H+ [cytosol] + Spermidine [extracellular] | several | - | WP_000276149.1 or WP_000046661.1 | -
rxn08234_c0: chloride (Cl-1) transport via diffusion (extracellular to periplasm) | Cl- [cytosol] <=> Cl- [extracellular] | several | - | WP_000903135.1 or WP_000903135.1 | -
rxn08233_c0: Chloride/proton antiport | H+ [cytosol] + 2 Cl- [extracellular] <=> H+ [extracellular] + 2 Cl- [cytosol] | several | - | WP_000845382.1 | -
rxn05616_c0: magnesium transport in/out via permease (no H+) | Mg [cytosol] <=> Mg [extracellular] | several | 1.A.35.-.- | WP_000947159.1 | -
rxn08924_c0: Mg2+-importing ATPase | H2O [cytosol] + ATP [cytosol] + Mg [extracellular] => ADP [cytosol] + Phosphate [cytosol] + H+ [cytosol] + Mg [cytosol] | several | 3.6.3.2, 7.2.2.m | - | -
rxn05179_c0: nonpolar-amino-acid-transporting ATPase | H2O [cytosol] + ATP [cytosol] + L-Isoleucine [extracellular] => ADP [cytosol] + Phosphate [cytosol] + H+ [cytosol] + L-Isoleucine [cytosol] | several | 3.6.3.22 | WP_001295111.1 or WP_000416883.1 or WP_000803797.1 or WP_000082101.1 or WP_001021996.1 | -
rxn13321_c0: L-isoleucine transport in via proton antiport (vacuolar) | H+ [extracellular] + L-Isoleucine [cytosol] <=> H+ [cytosol] + L-Isoleucine [extracellular] | several | - | WP_000015869.1 | -
rxn05168_c0: nonpolar-amino-acid-transporting ATPase | H2O [cytosol] + ATP [cytosol] + L-Valine [extracellular] => ADP [cytosol] + Phosphate [cytosol] + H+ [cytosol] + L-Valine [cytosol] | several | 3.6.3.22 | WP_001295111.1 or WP_000416883.1 or WP_000803797.1 or WP_000082101.1 or WP_001021996.1 | -
rxn44043_c0: L-valine:proton antiport | H+ [extracellular] + L-Valine [cytosol] <=> H+ [cytosol] + L-Valine [extracellular] | several | - | WP_000015869.1 | -